One subsystem of AGORA2 Escherichia coli 2735000, a genome-scale metabolic model of Escherichia coli 2735000, version 2.01: 1161 reactions (part 2 of 6).

reaction | equation | compartment | EC | gene rule | PMID
2-Oxoglutarate diffusion extracellular to periplasm | 2-Oxoglutarate [extracellular space] <=> 2-Oxoglutarate [periplasm] | several | - | - | -
2-oxoglutarate reversible transport via symport, periplasmatic | 2-Oxoglutarate [periplasm] + proton [periplasm] <=> 2-Oxoglutarate [cytosol] + proton [cytosol] | several | - | - | -
L-alanyl-L-aspartate diffusion extracellular to periplasm | L-alanyl-L-aspartate [extracellular space] <=> L-alanyl-L-aspartate [periplasm] | several | - | - | -
L-alanyl-L-aspartate transport via ABC system, periplasmatic | L-alanyl-L-aspartate [periplasm] + ATP [cytosol] + Water [cytosol] => ADP [cytosol] + L-alanyl-L-aspartate [cytosol] + proton [cytosol] + hydrogenphosphate [cytosol] | several | - | - | -
L-alanyl-L-glutamine diffusion extracellular to periplasm | L-alanyl-L-glutamine [extracellular space] <=> L-alanyl-L-glutamine [periplasm] | several | - | - | -
L-alanyl-L-glutamine transport via ABC system, periplasmatic | L-alanyl-L-glutamine [periplasm] + ATP [cytosol] + Water [cytosol] => ADP [cytosol] + L-alanyl-L-glutamine [cytosol] + proton [cytosol] + hydrogenphosphate [cytosol] | several | - | - | -
L-alanyl-L-glutamate diffusion extracellular to periplasm | L-alanyl-L-glutamate [extracellular space] <=> L-alanyl-L-glutamate [periplasm] | several | - | - | -
L-alanyl-L-glutamate transport via ABC system, periplasmatic | L-alanyl-L-glutamate [periplasm] + ATP [cytosol] + Water [cytosol] => ADP [cytosol] + L-alanyl-L-glutamate [cytosol] + proton [cytosol] + hydrogenphosphate [cytosol] | several | - | - | -
L-alanylglycine diffusion extracellular to periplasm | L-alanylglycine [extracellular space] <=> L-alanylglycine [periplasm] | several | - | - | -
L-alanylglycine transport via ABC system, periplasmatic | L-alanylglycine [periplasm] + ATP [cytosol] + Water [cytosol] => ADP [cytosol] + L-alanylglycine [cytosol] + proton [cytosol] + hydrogenphosphate [cytosol] | several | - | - | -
L-alanyl-L-histidine diffusion extracellular to periplasm | L-alanyl-L-histidine [extracellular space] <=> L-alanyl-L-histidine [periplasm] | several | - | - | -
L-alanyl-L-histidine transport via ABC system, periplasmatic | L-alanyl-L-histidine [periplasm] + ATP [cytosol] + Water [cytosol] => ADP [cytosol] + L-alanyl-L-histidine [cytosol] + proton [cytosol] + hydrogenphosphate [cytosol] | several | - | - | -
L-alanyl-L-leucine diffusion extracellular to periplasm | L-alanyl-L-leucine [extracellular space] <=> L-alanyl-L-leucine [periplasm] | several | - | - | -
L-alanyl-L-leucine transport via ABC system, periplasmatic | L-alanyl-L-leucine [periplasm] + ATP [cytosol] + Water [cytosol] => ADP [cytosol] + L-alanyl-L-leucine [cytosol] + proton [cytosol] + hydrogenphosphate [cytosol] | several | - | - | -
L-alanyl-L-threonine diffusion extracellular to periplasm | L-alanyl-L-threonine [extracellular space] <=> L-alanyl-L-threonine [periplasm] | several | - | - | -
L-alanyl-L-threonine transport via ABC system, periplasmatic | L-alanyl-L-threonine [periplasm] + ATP [cytosol] + Water [cytosol] => ADP [cytosol] + L-alanyl-L-threonine [cytosol] + proton [cytosol] + hydrogenphosphate [cytosol] | several | - | - | -
D-alanine diffusion extracellular to periplasm | D-alanine [extracellular space] <=> D-alanine [periplasm] | several | - | - | -
D-Alanine Transport via Proton Symport, periplasmatic | D-alanine [periplasm] + proton [periplasm] <=> D-alanine [cytosol] + proton [cytosol] | several | - | - | -
L-alanine diffusion extracellular to periplasm | L-alanine [extracellular space] <=> L-alanine [periplasm] | several | - | - | -
Transport of Alanine via Pat4, periplasmatic | L-alanine [periplasm] <=> L-alanine [cytosol] | several | - | - | -
L-alanine transport in via proton symport, periplasmatic | L-alanine [periplasm] + proton [periplasm] => L-alanine [cytosol] + proton [cytosol] | several | - | - | -
Allantoin diffusion extracellular to periplasm | Allantoin [extracellular space] <=> Allantoin [periplasm] | several | - | - | -
Allatoin transport in via proton symport, periplasmatic | Allantoin [periplasm] + proton [periplasm] <=> Allantoin [cytosol] + proton [cytosol] | several | - | - | -
4-Hydroxyalprazolam Glucuronide diffusion extracellular to periplasm | 4-Hydroxyalprazolam Glucuronide [extracellular space] <=> 4-Hydroxyalprazolam Glucuronide [periplasm] | several | - | - | -
Glucuronate transport in via proton symport 4-Hydroxyalprazolam Glucuronide, periplasmatic | 4-Hydroxyalprazolam Glucuronide [periplasm] + proton [periplasm] => 4-Hydroxyalprazolam Glucuronide [cytosol] + proton [cytosol] | several | - | - | -
beta-glucuronidase reaction product export 4-Hydroxyalprazolam, periplasmatic | 4-Hydroxyalprazolam [cytosol] => 4-Hydroxyalprazolam [periplasm] | several | - | - | -
4-Hydroxyalprazolam diffusion extracellular to periplasm | 4-Hydroxyalprazolam [extracellular space] <=> 4-Hydroxyalprazolam [periplasm] | several | - | - | -
Alpha-Hydroxyalprazolam Glucuronide diffusion extracellular to periplasm | Alpha-Hydroxyalprazolam Glucuronide [extracellular space] <=> Alpha-Hydroxyalprazolam Glucuronide [periplasm] | several | - | - | -
Glucuronate transport in via proton symport Alpha-Hydroxyalprazolam Glucuronide, periplasmatic | Alpha-Hydroxyalprazolam Glucuronide [periplasm] + proton [periplasm] => Alpha-Hydroxyalprazolam Glucuronide [cytosol] + proton [cytosol] | several | - | - | -
beta-glucuronidase reaction product export Alpha-Hydroxyalprazolam, periplasmatic | Alpha-Hydroxyalprazolam [cytosol] => Alpha-Hydroxyalprazolam [periplasm] | several | - | - | -
Alpha-Hydroxyalprazolam diffusion extracellular to periplasm | Alpha-Hydroxyalprazolam [extracellular space] <=> Alpha-Hydroxyalprazolam [periplasm] | several | - | - | -
Desmethylalfentanil Glucuronide (AM14 Glucuronide) diffusion extracellular to periplasm | Desmethylalfentanil Glucuronide (AM14 Glucuronide) [extracellular space] <=> Desmethylalfentanil Glucuronide (AM14 Glucuronide) [periplasm] | several | - | - | -
Glucuronate transport in via proton symport Desmethylalfentanil Glucuronide (AM14 Glucuronide), periplasmatic | Desmethylalfentanil Glucuronide (AM14 Glucuronide) [periplasm] + proton [periplasm] => Desmethylalfentanil Glucuronide (AM14 Glucuronide) [cytosol] + proton [cytosol] | several | - | - | -
beta-glucuronidase reaction product export Desmethylalfentanil (AM14), periplasmatic | Desmethylalfentanil (AM14) [cytosol] => Desmethylalfentanil (AM14) [periplasm] | several | - | - | -
Desmethylalfentanil (AM14) diffusion extracellular to periplasm | Desmethylalfentanil (AM14) [extracellular space] <=> Desmethylalfentanil (AM14) [periplasm] | several | - | - | -
beta-glucuronidase reaction product export AM1c (cyclosporine), periplasmatic | AM1c (cyclosporine) [cytosol] => AM1c (cyclosporine) [periplasm] | several | - | - | -
AM1c (cyclosporine) diffusion extracellular to periplasm | AM1c (cyclosporine) [extracellular space] <=> AM1c (cyclosporine) [periplasm] | several | - | - | -
AM1c-glucuronide (cyclosporine) diffusion extracellular to periplasm | AM1c-glucuronide (cyclosporine) [extracellular space] <=> AM1c-glucuronide (cyclosporine) [periplasm] | several | - | - | -
Glucuronate transport in via proton symport AM1c-glucuronide (cyclosporine), periplasmatic | AM1c-glucuronide (cyclosporine) [periplasm] + proton [periplasm] => AM1c-glucuronide (cyclosporine) [cytosol] + proton [cytosol] | several | - | - | -
N-(4-Hydroxyphenyl)Propanamide Glucuronide (AM5 Glucuronide) diffusion extracellular to periplasm | N-(4-Hydroxyphenyl)Propanamide Glucuronide (AM5 Glucuronide) [extracellular space] <=> N-(4-Hydroxyphenyl)Propanamide Glucuronide (AM5 Glucuronide) [periplasm] | several | - | - | -
Glucuronate transport in via proton symport N-(4-Hydroxyphenyl)Propanamide Glucuronide (AM5 Glucuronide), periplasmatic | N-(4-Hydroxyphenyl)Propanamide Glucuronide (AM5 Glucuronide) [periplasm] + proton [periplasm] => N-(4-Hydroxyphenyl)Propanamide Glucuronide (AM5 Glucuronide) [cytosol] + proton [cytosol] | several | - | - | -
beta-glucuronidase reaction product export N-(4-Hydroxyphenyl)Propanamide (AM5), periplasmatic | N-(4-Hydroxyphenyl)Propanamide (AM5) [cytosol] => N-(4-Hydroxyphenyl)Propanamide (AM5) [periplasm] | several | - | - | -
N-(4-Hydroxyphenyl)Propanamide (AM5) diffusion extracellular to periplasm | N-(4-Hydroxyphenyl)Propanamide (AM5) [extracellular space] <=> N-(4-Hydroxyphenyl)Propanamide (AM5) [periplasm] | several | - | - | -
Desmethylnoralfentanil Glucuronide (AM6 Glucuronide) diffusion extracellular to periplasm | Desmethylnoralfentanil Glucuronide (AM6 Glucuronide) [extracellular space] <=> Desmethylnoralfentanil Glucuronide (AM6 Glucuronide) [periplasm] | several | - | - | -
Glucuronate transport in via proton symport Desmethylnoralfentanil Glucuronide (AM6 Glucuronide), periplasmatic | Desmethylnoralfentanil Glucuronide (AM6 Glucuronide) [periplasm] + proton [periplasm] => Desmethylnoralfentanil Glucuronide (AM6 Glucuronide) [cytosol] + proton [cytosol] | several | - | - | -
beta-glucuronidase reaction product export Desmethylnoralfentanil (AM6), periplasmatic | Desmethylnoralfentanil (AM6) [cytosol] => Desmethylnoralfentanil (AM6) [periplasm] | several | - | - | -
Desmethylnoralfentanil (AM6) diffusion extracellular to periplasm | Desmethylnoralfentanil (AM6) [extracellular space] <=> Desmethylnoralfentanil (AM6) [periplasm] | several | - | - | -
Carboxylamiodarone Glucuronide (M19) diffusion extracellular to periplasm | Carboxylamiodarone Glucuronide (M19) [extracellular space] <=> Carboxylamiodarone Glucuronide (M19) [periplasm] | several | - | - | -
Glucuronate transport in via proton symport Carboxylamiodarone Glucuronide (M19), periplasmatic | Carboxylamiodarone Glucuronide (M19) [periplasm] + proton [periplasm] => Carboxylamiodarone Glucuronide (M19) [cytosol] + proton [cytosol] | several | - | - | -
beta-glucuronidase reaction product export Carboxylamiodarone (M12), periplasmatic | Carboxylamiodarone (M12) [cytosol] => Carboxylamiodarone (M12) [periplasm] | several | - | - | -
Carboxylamiodarone (M12) diffusion extracellular to periplasm | Carboxylamiodarone (M12) [extracellular space] <=> Carboxylamiodarone (M12) [periplasm] | several | - | - | -
Amiodarone Glucuronide (M16) diffusion extracellular to periplasm | Amiodarone Glucuronide (M16) [extracellular space] <=> Amiodarone Glucuronide (M16) [periplasm] | several | - | - | -
Glucuronate transport in via proton symport Amiodarone Glucuronide (M16), periplasmatic | Amiodarone Glucuronide (M16) [periplasm] + proton [periplasm] => Amiodarone Glucuronide (M16) [cytosol] + proton [cytosol] | several | - | - | -
beta-glucuronidase reaction product export Amiodarone, periplasmatic | Amiodarone [cytosol] => Amiodarone [periplasm] | several | - | - | -
Amiodarone diffusion extracellular to periplasm | Amiodarone [extracellular space] <=> Amiodarone [periplasm] | several | - | - | -
Amantadine M6 Glucuronide diffusion extracellular to periplasm | Amantadine M6 Glucuronide [extracellular space] <=> Amantadine M6 Glucuronide [periplasm] | several | - | - | -
Glucuronate transport in via proton symport Amantadine M6 Glucuronide, periplasmatic | Amantadine M6 Glucuronide [periplasm] + proton [periplasm] => Amantadine M6 Glucuronide [cytosol] + proton [cytosol] | several | - | - | -
beta-glucuronidase reaction product export Oxidation Product Of M3 M6, periplasmatic | Oxidation Product Of M3 M6 [cytosol] => Oxidation Product Of M3 M6 [periplasm] | several | - | - | -
Oxidation Product Of M3 M6 diffusion extracellular to periplasm | Oxidation Product Of M3 M6 [extracellular space] <=> Oxidation Product Of M3 M6 [periplasm] | several | - | - | -
4-Aminobenzoylglycine Glucuronide diffusion extracellular to periplasm | 4-Aminobenzoylglycine Glucuronide [extracellular space] <=> 4-Aminobenzoylglycine Glucuronide [periplasm] | several | - | - | -
Glucuronate transport in via proton symport 4-Aminobenzoylglycine Glucuronide, periplasmatic | 4-Aminobenzoylglycine Glucuronide [periplasm] + proton [periplasm] => 4-Aminobenzoylglycine Glucuronide [cytosol] + proton [cytosol] | several | - | - | -
beta-glucuronidase reaction product export 4-Aminobenzoylglycine, periplasmatic | 4-Aminobenzoylglycine [cytosol] => 4-Aminobenzoylglycine [periplasm] | several | - | - | -
4-Aminobenzoylglycine diffusion extracellular to periplasm | 4-Aminobenzoylglycine [extracellular space] <=> 4-Aminobenzoylglycine [periplasm] | several | - | - | -
7-Amino Nitrozepam diffusion extracellular to periplasm | 7-Amino Nitrozepam [extracellular space] <=> 7-Amino Nitrozepam [periplasm] | several | - | - | -
L-arabinose diffusion extracellular to periplasm | L-arabinose [extracellular space] <=> L-arabinose [periplasm] | several | - | - | -
L-arabinose transport via ABC system, periplasmatic | L-arabinose [periplasm] + ATP [cytosol] + Water [cytosol] => ADP [cytosol] + L-arabinose [cytosol] + proton [cytosol] + hydrogenphosphate [cytosol] | several | 3.6.3.17 | - | -
L-arabinose transport via proton symport, periplasmatic | L-arabinose [periplasm] + proton [periplasm] <=> L-arabinose [cytosol] + proton [cytosol] | several | - | - | -
Arbutin diffusion extracellular to periplasm | Arbutin [extracellular space] <=> Arbutin [periplasm] | several | - | - | -
arbutin transport via PEP:Pyr PTS, periplasmatic | Arbutin [periplasm] + Phosphoenolpyruvate [cytosol] => Arbutin 6-phosphate [cytosol] + Pyruvate [cytosol] | several | - | - | -
L-arginine diffusion extracellular to periplasm | L-arginine [extracellular space] <=> L-arginine [periplasm] | several | - | - | -
Y+Lat2 Utilized Transport, periplasmatic | L-arginine [periplasm] + Ornithine [cytosol] <=> L-arginine [cytosol] + Ornithine [periplasm] | several | - | - | -
ornithine transport via ABC system, periplasmatic | ATP [cytosol] + Water [cytosol] + Ornithine [periplasm] => ADP [cytosol] + proton [cytosol] + Ornithine [cytosol] + hydrogenphosphate [cytosol] | several | 3.6.3.21 | - | -
putrescine/ornithine antiporter, periplasmatic | Ornithine [cytosol] + Putrescine [periplasm] <=> Ornithine [periplasm] + Putrescine [cytosol] | several | - | - | -
Ornithine diffusion extracellular to periplasm | Ornithine [extracellular space] <=> Ornithine [periplasm] | several | - | - | -
putrescine excretion (cytosol to extracellular), periplasmatic | Putrescine [cytosol] => Putrescine [periplasm] | several | - | - | -
Putrescine-ABC transport, periplasmatic | ATP [cytosol] + Water [cytosol] + Putrescine [periplasm] => ADP [cytosol] + proton [cytosol] + hydrogenphosphate [cytosol] + Putrescine [cytosol] | several | 3.6.3.31 | - | -
putrescine transport in via proton symport, periplasmatic | proton [periplasm] + Putrescine [periplasm] => proton [cytosol] + Putrescine [cytosol] | several | - | - | -
Putrescine diffusion extracellular to periplasm | Putrescine [extracellular space] <=> Putrescine [periplasm] | several | - | - | -
L-asparagine diffusion extracellular to periplasm | L-asparagine [extracellular space] <=> L-asparagine [periplasm] | several | - | - | -
L-asparagine reversible transport via proton symport, periplasmatic | L-asparagine [periplasm] + proton [periplasm] <=> L-asparagine [cytosol] + proton [cytosol] | several | - | - | -
arsenite diffusion extracellular to periplasm | arsenite [extracellular space] <=> arsenite [periplasm] | several | - | - | -
arsenite transport via diffusion, periplasmatic | arsenite [periplasm] <=> arsenite [cytosol] | several | - | - | -
arsenate diffusion extracellular to periplasm | arsenate [extracellular space] <=> arsenate [periplasm] | several | - | - | -
Arsenate transport via permease, periplasmatic | arsenate [periplasm] <=> arsenate [cytosol] | several | - | - | -
L-aspartate diffusion extracellular to periplasm | L-aspartate [extracellular space] <=> L-aspartate [periplasm] | several | - | - | -
L-aspartate transport via ABC system, periplasmatic | L-aspartate [periplasm] + ATP [cytosol] + Water [cytosol] => ADP [cytosol] + L-aspartate [cytosol] + proton [cytosol] + hydrogenphosphate [cytosol] | several | 3.6.3.21 | - | -
Aspartate transport via proton symport (2 H) irreversible, periplasmatic | L-aspartate [periplasm] + 2 proton [periplasm] => L-aspartate [cytosol] + 2 proton [cytosol] | several | - | - | -
L-asparate transport via proton symport (3 H), periplasmatic | L-aspartate [periplasm] + 3 proton [periplasm] => L-aspartate [cytosol] + 3 proton [cytosol] | several | - | - | -
beta-glucuronidase reaction product export atorvastatin-acid, periplasmatic | atorvastatin-acid [cytosol] => atorvastatin-acid [periplasm] | several | - | - | -
atorvastatin-acid diffusion extracellular to periplasm | atorvastatin-acid [extracellular space] <=> atorvastatin-acid [periplasm] | several | - | - | -
atorvastatin-acyl-glucuronide / G2 diffusion extracellular to periplasm | atorvastatin-acyl-glucuronide / G2 [extracellular space] <=> atorvastatin-acyl-glucuronide / G2 [periplasm] | several | - | - | -
Glucuronate transport in via proton symport atorvastatin-acyl-glucuronide / G2, periplasmatic | atorvastatin-acyl-glucuronide / G2 [periplasm] + proton [periplasm] => atorvastatin-acyl-glucuronide / G2 [cytosol] + proton [cytosol] | several | - | - | -
atorvastatin-ether-glucuronide -G1 diffusion extracellular to periplasm | atorvastatin-ether-glucuronide -G1 [extracellular space] <=> atorvastatin-ether-glucuronide -G1 [periplasm] | several | - | - | -
Glucuronate transport in via proton symport atorvastatin-ether-glucuronide -G1, periplasmatic | atorvastatin-ether-glucuronide -G1 [periplasm] + proton [periplasm] => atorvastatin-ether-glucuronide -G1 [cytosol] + proton [cytosol] | several | - | - | -
atorvastatin-lactone-ether-glucuronide / G3 diffusion extracellular to periplasm | atorvastatin-lactone-ether-glucuronide / G3 [extracellular space] <=> atorvastatin-lactone-ether-glucuronide / G3 [periplasm] | several | - | - | -
Glucuronate transport in via proton symport atorvastatin-lactone-ether-glucuronide / G3, periplasmatic | atorvastatin-lactone-ether-glucuronide / G3 [periplasm] + proton [periplasm] => atorvastatin-lactone-ether-glucuronide / G3 [cytosol] + proton [cytosol] | several | - | - | -
beta-glucuronidase reaction product export atorvastatin-lactone, periplasmatic | atorvastatin-lactone [cytosol] => atorvastatin-lactone [periplasm] | several | - | - | -
atorvastatin-lactone diffusion extracellular to periplasm | atorvastatin-lactone [extracellular space] <=> atorvastatin-lactone [periplasm] | several | - | - | -
Bis-(P-Hydroxy-Phenyl)-Pyridyl-2-Methane Glucuronide diffusion extracellular to periplasm | Bis-(P-Hydroxy-Phenyl)-Pyridyl-2-Methane Glucuronide [extracellular space] <=> Bis-(P-Hydroxy-Phenyl)-Pyridyl-2-Methane Glucuronide [periplasm] | several | - | - | -
Glucuronate transport in via proton symport Bis-(P-Hydroxy-Phenyl)-Pyridyl-2-Methane Glucuronide, periplasmatic | Bis-(P-Hydroxy-Phenyl)-Pyridyl-2-Methane Glucuronide [periplasm] + proton [periplasm] => Bis-(P-Hydroxy-Phenyl)-Pyridyl-2-Methane Glucuronide [cytosol] + proton [cytosol] | several | - | - | -
beta-glucuronidase reaction product export (Bis-(P-Hydroxyphenyl)-Pyridyl-2-Methane, periplasmatic | (Bis-(P-Hydroxyphenyl)-Pyridyl-2-Methane [cytosol] => (Bis-(P-Hydroxyphenyl)-Pyridyl-2-Methane [periplasm] | several | - | - | -
(Bis-(P-Hydroxyphenyl)-Pyridyl-2-Methane diffusion extracellular to periplasm | (Bis-(P-Hydroxyphenyl)-Pyridyl-2-Methane [extracellular space] <=> (Bis-(P-Hydroxyphenyl)-Pyridyl-2-Methane [periplasm] | several | - | - | -
beta-glucuronidase reaction product export BILR 355, periplasmatic | BILR 355 [cytosol] => BILR 355 [periplasm] | several | - | - | -
BILR 355 diffusion extracellular to periplasm | BILR 355 [extracellular space] <=> BILR 355 [periplasm] | several | - | - | -
BILR M10 diffusion extracellular to periplasm | BILR M10 [extracellular space] <=> BILR M10 [periplasm] | several | - | - | -
Glucuronate transport in via proton symport BILR M10, periplasmatic | BILR M10 [periplasm] + proton [periplasm] => BILR M10 [cytosol] + proton [cytosol] | several | - | - | -
BILR M12 diffusion extracellular to periplasm | BILR M12 [extracellular space] <=> BILR M12 [periplasm] | several | - | - | -
Glucuronate transport in via proton symport BILR M12, periplasmatic | BILR M12 [periplasm] + proton [periplasm] => BILR M12 [cytosol] + proton [cytosol] | several | - | - | -
beta-glucuronidase reaction product export BILR M14, periplasmatic | BILR M14 [cytosol] => BILR M14 [periplasm] | several | - | - | -
BILR M14 diffusion extracellular to periplasm | BILR M14 [extracellular space] <=> BILR M14 [periplasm] | several | - | - | -
BILR M15 diffusion extracellular to periplasm | BILR M15 [extracellular space] <=> BILR M15 [periplasm] | several | - | - | -
Glucuronate transport in via proton symport BILR M15, periplasmatic | BILR M15 [periplasm] + proton [periplasm] => BILR M15 [cytosol] + proton [cytosol] | several | - | - | -
BILR M16 diffusion extracellular to periplasm | BILR M16 [extracellular space] <=> BILR M16 [periplasm] | several | - | - | -
Glucuronate transport in via proton symport BILR M16, periplasmatic | BILR M16 [periplasm] + proton [periplasm] => BILR M16 [cytosol] + proton [cytosol] | several | - | - | -
beta-glucuronidase reaction product export BILR M7, periplasmatic | BILR M7 [cytosol] => BILR M7 [periplasm] | several | - | - | -
BILR M7 diffusion extracellular to periplasm | BILR M7 [extracellular space] <=> BILR M7 [periplasm] | several | - | - | -
Bosentan Glucuronide diffusion extracellular to periplasm | Bosentan Glucuronide [extracellular space] <=> Bosentan Glucuronide [periplasm] | several | - | - | -
Glucuronate transport in via proton symport Bosentan Glucuronide, periplasmatic | Bosentan Glucuronide [periplasm] + proton [periplasm] => Bosentan Glucuronide [cytosol] + proton [cytosol] | several | - | - | -
beta-glucuronidase reaction product export Bosentan, periplasmatic | Bosentan [cytosol] => Bosentan [periplasm] | several | - | - | -
Bosentan diffusion extracellular to periplasm | Bosentan [extracellular space] <=> Bosentan [periplasm] | several | - | - | -
Biotin diffusion extracellular to periplasm | Biotin [extracellular space] <=> Biotin [periplasm] | several | - | - | -
Biotin uptake via permease (reversible), periplasmatic | Biotin [periplasm] <=> Biotin [cytosol] | several | - | - | -
butanesulfonate diffusion extracellular to periplasm | butanesulfonate [extracellular space] <=> butanesulfonate [periplasm] | several | - | - | -
butanesulfonate transport via ABC system, periplasmatic | ATP [cytosol] + butanesulfonate [periplasm] + Water [cytosol] => ADP [cytosol] + butanesulfonate [cytosol] + proton [cytosol] + hydrogenphosphate [cytosol] | several | - | - | -
Benzamide transport via proton symport, periplasm | Benzamide [periplasm] + proton [periplasm] <=> Benzamide [cytosol] + proton [cytosol] | several | - | - | -
Benzoic Acid Glucuronide diffusion extracellular to periplasm | Benzoic Acid Glucuronide [extracellular space] <=> Benzoic Acid Glucuronide [periplasm] | several | - | - | -
Glucuronate transport in via proton symport Benzoic Acid Glucuronide, periplasmatic | Benzoic Acid Glucuronide [periplasm] + proton [periplasm] => Benzoic Acid Glucuronide [cytosol] + proton [cytosol] | several | - | - | -
beta-glucuronidase reaction product export Benzoate, periplasmatic | benzoate [cytosol] => benzoate [periplasm] | several | - | - | -
benzoate diffusion extracellular to periplasm | benzoate [extracellular space] <=> benzoate [periplasm] | several | - | - | -
chenodeoxycholate diffusion extracellular to periplasm | chenodeoxycholate [extracellular space] <=> chenodeoxycholate [periplasm] | several | - | - | -
Bile acid transport, chenodeoxycholate, periplasmatic | chenodeoxycholate [periplasm] + proton [periplasm] <=> chenodeoxycholate [cytosol] + proton [cytosol] | several | - | - | -
calcium(2+) diffusion extracellular to periplasm | calcium(2+) [extracellular space] <=> calcium(2+) [periplasm] | several | 3.6.3.8 | - | -
Calcium transport via proton antiport, irreversible, periplasmatic | calcium(2+) [periplasm] + proton [cytosol] => calcium(2+) [cytosol] + proton [periplasm] | several | - | - | -
S-carboxy ibuprofen glucuronide diffusion extracellular to periplasm | S-carboxy ibuprofen glucuronide [extracellular space] <=> S-carboxy ibuprofen glucuronide [periplasm] | several | - | - | -
Glucuronate transport in via proton symport (in),S-carboxy ibuprofen glucuronide, periplasmatic | S-carboxy ibuprofen glucuronide [periplasm] + proton [periplasm] => S-carboxy ibuprofen glucuronide [cytosol] + proton [cytosol] | several | - | - | -
beta-glucuronidase reaction product export,S-carboxy ibuprofen, periplasmatic | S-carboxy ibuprofen [cytosol] => S-carboxy ibuprofen [periplasm] | several | - | - | -
S-carboxy ibuprofen diffusion extracellular to periplasm | S-carboxy ibuprofen [extracellular space] <=> S-carboxy ibuprofen [periplasm] | several | - | - | -
Cob(I)alamin diffusion extracellular to periplasm | Cob(I)alamin [extracellular space] <=> Cob(I)alamin [periplasm] | several | - | - | -
Cob(1)alamin transport via ABC system, periplasmatic | ATP [cytosol] + Cob(I)alamin [periplasm] + Water [cytosol] => ADP [cytosol] + Cob(I)alamin [cytosol] + proton [cytosol] + hydrogenphosphate [cytosol] | several | 3.6.3.33 | - | -
Cobalamin secretion, periplasmatic | Cob(I)alamin [cytosol] => Cob(I)alamin [periplasm] | several | - | - | -
Cob(II)alamin diffusion extracellular to periplasm | Cob(II)alamin [extracellular space] <=> Cob(II)alamin [periplasm] | several | - | - | -
Cob(II)alamin transport via ABC system, periplasmatic | ATP [cytosol] + Cob(II)alamin [periplasm] + Water [cytosol] => ADP [cytosol] + Cob(II)alamin [cytosol] + proton [cytosol] + hydrogenphosphate [cytosol] | several | - | - | -
Carbamazepine Glucuronide diffusion extracellular to periplasm | Carbamazepine Glucuronide [extracellular space] <=> Carbamazepine Glucuronide [periplasm] | several | - | - | -
Glucuronate transport in via proton symport Carbamazepine Glucuronide, periplasmatic | Carbamazepine Glucuronide [periplasm] + proton [periplasm] => Carbamazepine Glucuronide [cytosol] + proton [cytosol] | several | - | - | -
beta-glucuronidase reaction product export Carbamazepine, periplasmatic | Carbamazepine [cytosol] => Carbamazepine [periplasm] | several | - | - | -
Carbamazepine diffusion extracellular to periplasm | Carbamazepine [extracellular space] <=> Carbamazepine [periplasm] | several | - | - | -
cadmium transport out via ABC system, periplasmatic | ATP [cytosol] + Cadmium [cytosol] + Water [cytosol] => ADP [cytosol] + Cadmium [periplasm] + proton [cytosol] + hydrogenphosphate [cytosol] | several | - | - | -
Cadmium diffusion extracellular to periplasm | Cadmium [extracellular space] <=> Cadmium [periplasm] | several | - | - | -
CD6168 Glucuronide diffusion extracellular to periplasm | CD6168 Glucuronide [extracellular space] <=> CD6168 Glucuronide [periplasm] | several | - | - | -
Glucuronate transport in via proton symport CD6168 Glucuronide, periplasmatic | CD6168 Glucuronide [periplasm] + proton [periplasm] => CD6168 Glucuronide [cytosol] + proton [cytosol] | several | - | - | -
beta-glucuronidase reaction product export CD6168, periplasmatic | CD6168 [cytosol] => CD6168 [periplasm] | several | - | - | -
CD6168 diffusion extracellular to periplasm | CD6168 [extracellular space] <=> CD6168 [periplasm] | several | - | - | -
cellobiose diffusion extracellular to periplasm | cellobiose [extracellular space] <=> cellobiose [periplasm] | several | - | - | -
cellobiose transport via PEPPyr PTS, periplasmatic | cellobiose [periplasm] + Phosphoenolpyruvate [cytosol] => 6-Phospho-beta-D-glucosyl-(1,4)-D-glucose [cytosol] + Pyruvate [cytosol] | several | - | - | -
L-cysteinylglycine diffusion extracellular to periplasm | L-cysteinylglycine [extracellular space] <=> L-cysteinylglycine [periplasm] | several | - | - | -
L-cysteinylglycine transport via ABC system, periplasmatic | ATP [cytosol] + L-cysteinylglycine [periplasm] + Water [cytosol] => ADP [cytosol] + L-cysteinylglycine [cytosol] + proton [cytosol] + hydrogenphosphate [cytosol] | several | - | - | -
Chloramphenicol 3-Glucuronide diffusion extracellular to periplasm | Chloramphenicol 3-Glucuronide [extracellular space] <=> Chloramphenicol 3-Glucuronide [periplasm] | several | - | - | -
Glucuronate transport in via proton symport Chloramphenicol 3-Glucuronide, periplasmatic | Chloramphenicol 3-Glucuronide [periplasm] + proton [periplasm] => Chloramphenicol 3-Glucuronide [cytosol] + proton [cytosol] | several | - | - | -
beta-glucuronidase reaction product export Chloramphenicol, periplasmatic | Chloramphenicol [cytosol] => Chloramphenicol [periplasm] | several | - | - | -
Chloramphenicol diffusion extracellular to periplasm | Chloramphenicol [extracellular space] <=> Chloramphenicol [periplasm] | several | - | - | -
Cholate diffusion extracellular to periplasm | Cholate [extracellular space] <=> Cholate [periplasm] | several | - | - | -
Bile acid transport, cholate, periplasmatic | Cholate [periplasm] + proton [periplasm] <=> Cholate [cytosol] + proton [cytosol] | several | - | - | -
Choline diffusion extracellular to periplasm | Choline [extracellular space] <=> Choline [periplasm] | several | - | - | -
choline transport via proton symport, reversible, periplasmatic | Choline [periplasm] + proton [periplasm] <=> Choline [cytosol] + proton [cytosol] | several | - | - | -
Citrate diffusion extracellular to periplasm | Citrate [extracellular space] <=> Citrate [periplasm] | several | - | - | -
Citrate transport via succinate antiport, periplasmatic | Citrate [periplasm] + Succinate [cytosol] <=> Citrate [cytosol] + Succinate [periplasm] | several | - | - | -
succinate transport via proton symport (2 H), periplasmatic | 2 proton [periplasm] + Succinate [periplasm] => 2 proton [cytosol] + Succinate [cytosol] | several | - | - | -
Succinate transport via diffusion, periplasmatic | Succinate [cytosol] <=> Succinate [periplasm] | several | - | - | -
Succintate transport via proton symport (3 H), periplasmatic | 3 proton [periplasm] + Succinate [periplasm] => 3 proton [cytosol] + Succinate [cytosol] | several | - | - | -
Succinate diffusion extracellular to periplasm | Succinate [extracellular space] <=> Succinate [periplasm] | several | - | - | -
iron (III) dicitrate transport via ABC system, periplasmatic | ATP [cytosol] + 2 Citrate [periplasm] + Fe3+ [periplasm] + Water [cytosol] => ADP [cytosol] + 2 Citrate [cytosol] + Fe3+ [cytosol] + proton [cytosol] + hydrogenphosphate [cytosol] | several | - | - | -
Carboxycelecoxib Glucuronide diffusion extracellular to periplasm | Carboxycelecoxib Glucuronide [extracellular space] <=> Carboxycelecoxib Glucuronide [periplasm] | several | - | - | -
Glucuronate transport in via proton symport Carboxycelecoxib Glucuronide, periplasmatic | Carboxycelecoxib Glucuronide [periplasm] + proton [periplasm] => Carboxycelecoxib Glucuronide [cytosol] + proton [cytosol] | several | - | - | -
beta-glucuronidase reaction product export Carboxycelecoxib, periplasmatic | Carboxycelecoxib [cytosol] => Carboxycelecoxib [periplasm] | several | - | - | -
Carboxycelecoxib diffusion extracellular to periplasm | Carboxycelecoxib [extracellular space] <=> Carboxycelecoxib [periplasm] | several | - | - | -
Celecoxib Glucuronide diffusion extracellular to periplasm | Celecoxib Glucuronide [extracellular space] <=> Celecoxib Glucuronide [periplasm] | several | - | - | -
Glucuronate transport in via proton symport Celecoxib Glucuronide, periplasmatic | Celecoxib Glucuronide [periplasm] + proton [periplasm] => Celecoxib Glucuronide [cytosol] + proton [cytosol] | several | - | - | -
beta-glucuronidase reaction product export Celecoxib, periplasmatic | Celecoxib [cytosol] => Celecoxib [periplasm] | several | - | - | -
Celecoxib diffusion extracellular to periplasm | Celecoxib [extracellular space] <=> Celecoxib [periplasm] | several | - | - | -
beta-glucuronidase reaction product export Clopidogrel Carboxylic Acid, periplasmatic | Clopidogrel Carboxylic Acid [cytosol] => Clopidogrel Carboxylic Acid [periplasm] | several | - | - | -
Clopidogrel Carboxylic Acid diffusion extracellular to periplasm | Clopidogrel Carboxylic Acid [extracellular space] <=> Clopidogrel Carboxylic Acid [periplasm] | several | - | - | -
Clopidogrel Acyl-Beta-D-Glucuronide diffusion extracellular to periplasm | Clopidogrel Acyl-Beta-D-Glucuronide [extracellular space] <=> Clopidogrel Acyl-Beta-D-Glucuronide [periplasm] | several | - | - | -
Glucuronate transport in via proton symport Clopidogrel Acyl-Beta-D-Glucuronide, periplasmatic | Clopidogrel Acyl-Beta-D-Glucuronide [periplasm] + proton [periplasm] => Clopidogrel Acyl-Beta-D-Glucuronide [cytosol] + proton [cytosol] | several | - | - | -
Chloride diffusion extracellular to periplasm | Chloride [extracellular space] <=> Chloride [periplasm] | several | - | - | -
Major Facilitator(MFS) TCDB:2.A.1.14.6, periplasmatic | Chloride [periplasm] <=> Chloride [cytosol] | several | - | - | -
carbon dioxide diffusion extracellular to periplasm | Carbon dioxide [extracellular space] <=> Carbon dioxide [periplasm] | several | - | - | -
CO2 Transporter via Diffusion, periplasmatic | Carbon dioxide [periplasm] <=> Carbon dioxide [cytosol] | several | - | - | -
Co2+ diffusion extracellular to periplasm | Co2+ [extracellular space] <=> Co2+ [periplasm] | several | - | - | -
cobalt transport in/out via permease (no H+), periplasmatic | Co2+ [cytosol] <=> Co2+ [periplasm] | several | - | - | -
L-Carnitine diffusion extracellular to periplasm | L-Carnitine [extracellular space] <=> L-Carnitine [periplasm] | several | - | - | -
Carnitine/butyrobetaine antiporter, periplasmatic | L-Carnitine [periplasm] + gamma-butyrobetaine [cytosol] <=> L-Carnitine [cytosol] + gamma-butyrobetaine [periplasm] | several | - | - | -
gamma-butyrobetaine diffusion extracellular to periplasm | gamma-butyrobetaine [extracellular space] <=> gamma-butyrobetaine [periplasm] | several | - | - | -
beta-glucuronidase reaction product export cerivastatin-M1, periplasmatic | cerivastatin-M1 [cytosol] => cerivastatin-M1 [periplasm] | several | - | - | -
cerivastatin-M1 diffusion extracellular to periplasm | cerivastatin-M1 [extracellular space] <=> cerivastatin-M1 [periplasm] | several | - | - | -
beta-glucuronidase reaction product export cerivastatin-M23, periplasmatic | cerivastatin-M23 [cytosol] => cerivastatin-M23 [periplasm] | several | - | - | -
cerivastatin-M23 diffusion extracellular to periplasm | cerivastatin-M23 [extracellular space] <=> cerivastatin-M23 [periplasm] | several | - | - | -
cytosine diffusion extracellular to periplasm | cytosine [extracellular space] <=> cytosine [periplasm] | several | - | - | -
cytosine transport in via proton symport, periplasmatic | cytosine [periplasm] + proton [periplasm] => cytosine [cytosol] + proton [cytosol] | several | - | - | -
crotonobetaine diffusion extracellular to periplasm | crotonobetaine [extracellular space] <=> crotonobetaine [periplasm] | several | - | - | -

Subsystem: Transport, periplasmatic